Rectum.out.p_ctg.gfa.seq.fa.len.circular.fa.047 (ParkinsonLab/ChickenGIT_modeling): pentose phosphate pathway (partial)
Organism: an organism or community that the file does not name
9 reactions and 1 gene.

1. D-Fructose 6-phosphate:D-glyceraldehyde-3-phosphate glycolaldehyde transferase (rxn00785_c0), EC 2.2.1.1
   D-fructose-6-phosphate + Glyceraldehyde3-phosphate ⇌ D-Xylulose5-phosphate + D-Erythrose4-phosphate  (cytosol)
   Genes: Rectum_out_p_ctg_gfa_seq_fa_len_circular_504626_502650

2. Sedoheptulose-7-phosphate:D-glyceraldehyde-3-phosphate glycolaldehyde transferase (rxn01200_c0), EC 2.2.1.1
   Glyceraldehyde3-phosphate + Sedoheptulose7-phosphate ⇌ ribose-5-phosphate + D-Xylulose5-phosphate  (cytosol)
   Genes: Rectum_out_p_ctg_gfa_seq_fa_len_circular_504626_502650

3. sedoheptulose-7-phosphate:D-glyceraldehyde-3-phosphate glycolaldehydetransferase (rxn04443_c0), EC 2.2.1.1
   ribose-5-phosphate + Aminofructose 6-phosphate ⇌ Sedoheptulose7-phosphate + Iminoerythrose 4-phosphate  (cytosol)
   Genes: Rectum_out_p_ctg_gfa_seq_fa_len_circular_504626_502650

4. D-Sedoheptulose-7-phosphate:thiamin diphosphate glycolaldehydetransferase (rxn04678_c0), EC 2.2.1.1
   Sedoheptulose7-phosphate + TPP ⇌ ribose-5-phosphate + 2-(1,2-Dihydroxyethyl)-TPP  (cytosol)
   Genes: Rectum_out_p_ctg_gfa_seq_fa_len_circular_504626_502650

5. D-xylulose-5-phosphate:thiamin diphosphate glycolaldehydetransferase (rxn04676_c0), EC 2.2.1.1
   D-Xylulose5-phosphate + TPP ⇌ Glyceraldehyde3-phosphate + 2-(1,2-Dihydroxyethyl)-TPP  (cytosol)
   Genes: Rectum_out_p_ctg_gfa_seq_fa_len_circular_504626_502650

6. Sedoheptulose-7-phosphate:D-glyceraldehyde-3-phosphate glycolaldehyde transferase (rxn15228_c0), EC 2.2.1.1
   Glyceraldehyde3-phosphate + Sedoheptulose7-phosphate ⇌ D-Xylulose5-phosphate + alpha-D-Ribose 5-phosphate  (cytosol)
   Genes: Rectum_out_p_ctg_gfa_seq_fa_len_circular_504626_502650

7. beta-D-Fructose 6-phosphate:D-glyceraldehyde-3-phosphate glycolaldehyde transferase (rxn15271_c0), EC 2.2.1.1
   Glyceraldehyde3-phosphate + 6-O-phosphonato-beta-D-fructofuranose ⇌ D-Xylulose5-phosphate + D-Erythrose4-phosphate  (cytosol)
   Genes: Rectum_out_p_ctg_gfa_seq_fa_len_circular_504626_502650

8. sedoheptulose-7-phosphate:D-glyceraldehyde-3-phosphate glycolaldehydetransferase (rxn15630_c0), EC 2.2.1.1
   Aminofructose 6-phosphate + alpha-D-Ribose 5-phosphate ⇌ Sedoheptulose7-phosphate + Iminoerythrose 4-phosphate  (cytosol)
   Genes: Rectum_out_p_ctg_gfa_seq_fa_len_circular_504626_502650

9. D-Sedoheptulose-7-phosphate:thiamin diphosphate glycolaldehydetransferase (rxn15640_c0), EC 2.2.1.1
   Sedoheptulose7-phosphate + TPP ⇌ 2-(1,2-Dihydroxyethyl)-TPP + alpha-D-Ribose 5-phosphate  (cytosol)
   Genes: Rectum_out_p_ctg_gfa_seq_fa_len_circular_504626_502650